Model Exported from COBRA Toolbox (pwendering/COMMIT): genome-scale metabolic model of an organism or community that the file does not name
File Soil535.xml in the GitHub repository pwendering/COMMIT.

The model has 1911 reactions, 1102 metabolites and 1069 genes. Metabolites by compartment: cytosol 951, extracellular space 151.
The model file names no subsystems; reactions are grouped by the subsystem or pathway that their identifiers have in BiGG, VMH, KEGG or MetaCyc, so a group may be only a fragment of its pathway.

Subsystems (reactions, genes):
- Reactions with no subsystem: 1549, 874
- Transport: 278, 214
- Exchange and demand reactions: 81, 0
- Pyruvate metabolism: 1, 1
- Butanoate metabolism: 1, 1
- ectoine degradation: 1, 3

Biomass reaction BIOMASS_Reaction: 0.00650293 Fe2+ + 0.214074 L-Proline + 0.000557809 Coenzyme A + 0.139553 UTP + 0.00504062 Calcium + 0.0917461 L-Histidine + 0.436303 L-Leucine + 0.245675 L-Threonine + 0.233442 L-Asparagine + 0.000330231 Zinc + 0.000215957 S-Adenosyl-L-methionine + 0.000215957 Pyridoxal 5'-phosphate + 0.000215957 5,10-Methylenetetrahydrofolate + 0.00756142 Fe3+ + 0.409798 L-Valine + 47.0666 H2O + 9.68419e-05 Menaquinol 8 + 0.000669178 Mn2+ + 0.281354 L-Isoleucine + 0.000215957 10-Formyltetrahydrofolate + 0.000215957 Thiamine diphosphate + 0.000215957 Riboflavin + 0.0253397 DATP + 0.59329 Glycine + 52.4155 ATP + 0.497466 L-Alanine + 0.000215957 Flavin adenine dinucleotide oxidized + 0.0261638 DGTP + 0.0261638 DCTP + 0.254849 L-Glutamine + 0.0253397 DTTP + 0.233442 L-Aspartate + 0.00504062 Chloride + 0.000432883 Nicotinamide adenine dinucleotide phosphate + 0.208303 GTP + 0.208977 L-Serine + 0.0886878 L-Cysteine + 0.004201 Sulfate + 0.148832 L-Methionine + 0.129292 CTP + 0.000686609 Cu2+ + 0.00840103 Magnesium + 0.286451 L-Arginine + 0.133541 L-Tyrosine + 0.332324 L-Lysine + 0.000215957 5,6,7,8-Tetrahydrofolate + 0.00177318 Nicotinamide adenine dinucleotide + 0.254849 L-Glutamate + 9.68419e-05 Co2+ + 0.0550478 L-Tryptophan + 0.189029 Potassium + 0.179414 L-Phenylalanine + 0.0968419 Undecaprenyl-diphospho-N-acetylmuramoyl-(N-acetylglucosamine)-L-ala-D-glu-meso-2,6-diaminopimeloyl-D-ala-D-ala => 52.2462 H+ + 0.749462 Diphosphate + 52.2462 ADP + 52.242 Phosphate + Biomass